One subsystem of EMBL GEMs Paludibacter jiangxiensis NM7, a genome-scale metabolic model of Paludibacter jiangxiensis NM7: 6 reactions and 4 genes.
The model file names no subsystems; reactions are grouped by the subsystem or pathway that their identifiers have in BiGG, VMH, KEGG or MetaCyc, so a group may be only a fragment of its pathway.

1. Nicotinate-mononucleotide adenylyltransferase, EC 6.3.5.1
   ATP + Deamino-NAD+ + L-Glutamine + H2O -> AMP + L-Glutamate + H+ + Nicotinamide adenine dinucleotide + Diphosphate  (cytosol)
   Genes: WP_068704677.1

2. Nicotinamide ribonucleotide phosphohydrolase, EC 3.1.3.5
   H2O + NMN -> Phosphate + N Ribosylnicotinamide C11H15N2O5  (cytosol)
   Genes: WP_068706043.1

3. Purine nucleoside phosphorylase, EC 2.4.2.1
   Phosphate + N Ribosylnicotinamide C11H15N2O5 <-> H+ + Nicotinamide + Alpha-D-Ribose 1-phosphate  (cytosol)
   Genes: WP_068701424.1 or WP_068704673.1

4. Nucleotide phosphatase, EC 2.4.2.1
   H+ + Nicotinate + Alpha-D-Ribose 1-phosphate -> Phosphate + Nicotinate D-ribonucleoside  (cytosol)
   Genes: WP_068701424.1

5. Nicotinate D-ribonucleotide synthase (ATP), EC 2.7.1.173
   ATP + Nicotinate D-ribonucleoside -> ADP + H+ + Nicotinate D-ribonucleotide  (cytosol)

6. 5'-nucleotidase, EC 3.1.3.5
   H2O + Nicotinate D-ribonucleotide -> Phosphate + Nicotinate D-ribonucleoside  (cytosol)
   Genes: WP_068706043.1

Subsystem: NAD Metabolism